KBase model GCF_001620305.1: D-Glutamine and D-glutamate metabolism
Organism: Rhodococcoides fascians D188
3 reactions and 3 genes.
The model file names no subsystems; reactions are grouped by the subsystem or pathway that their identifiers have in BiGG, VMH, KEGG or MetaCyc, so a group may be only a fragment of its pathway.

- ATP + L-Alanine + UDP-MurNAc -> ADP + Phosphate + H+ + UDP-N-acetylmuramoyl-L-alanine in the cytosol. UDP-N-acetylmuramate:L-alanine ligase (ADP-forming) (EC 6.3.2.8), encoded by A3L23_RS19495. KEGG R03193.
- ATP + D-Glutamate + UDP-N-acetylmuramoyl-L-alanine -> ADP + Phosphate + H+ + UDP-N-acetylmuramoyl-L-alanyl-D-glutamate in the cytosol. UDP-N-acetylmuramoyl-L-alanine:D-glutamate ligase(ADP-forming) (EC 6.3.2.9), encoded by A3L23_RS19480. KEGG R02783.
- L-Glutamate <-> D-Glutamate in the cytosol. glutamate racemase (EC 5.1.1.3), encoded by A3L23_RS01550. KEGG R00260.

Genes: A3L23_RS19495, A3L23_RS19480, A3L23_RS01550